Bacteroidales_Bacterium_REF_RAST.mdl (vicru93/Community-scale-metabolic-modelling-in-AD): Propanoate metabolism
Organism: Bacteroidales bacterium
4 reactions and 8 genes.
The model file names no subsystems; reactions are grouped by the subsystem or pathway that their identifiers have in BiGG, VMH, KEGG or MetaCyc, so a group may be only a fragment of its pathway.

reaction | equation | compartment | EC | gene rule | PMID
rxn00672_c0: (S)-methylmalonyl-CoA carboxy-lyase (propanoyl-CoA-forming) | H+ + D-methylmalonyl-CoA -> CO2 + Propionyl-CoA | cytosol | 7.2.4.3, 4.1.1.41, 4.1.1.94 | Bacteroidales_Bacterium_REF_RAST.CDS.1237_mRNA and Bacteroidales_Bacterium_REF_RAST.CDS.1237 | -
rxn00670_c0: propanoyl-CoA:phosphate propanoyltransferase | Phosphate + Propionyl-CoA <-> CoA + Propionyl phosphate | cytosol | 2.3.1.8, 2.3.1.222, 2.3.1.- | Bacteroidales_Bacterium_REF_RAST.CDS.531_mRNA and Bacteroidales_Bacterium_REF_RAST.CDS.531 | -
rxn01832_c0: aldose reductase (methylglyoxal) | NADPH + H+ + 2-Oxopropanal <-> NADP + Acetol | cytosol | 1.1.1.- | Bacteroidales_Bacterium_REF_RAST.CDS.1715_mRNA and Bacteroidales_Bacterium_REF_RAST.CDS.1715 | -
rxn14178_c0: 2-oxobutanoate:ferredoxin 2-oxidoreductase (CoA-propanoylating) | CoA + 2-Oxobutyrate + 2 Oxidizedferredoxin -> CO2 + H+ + Propionyl-CoA + 2 Reducedferredoxin | cytosol | 1.2.7.1, 1.2.7.2 | Bacteroidales_Bacterium_REF_RAST.CDS.1341 and Bacteroidales_Bacterium_REF_RAST.CDS.1341_mRNA | -

Genes: Bacteroidales_Bacterium_REF_RAST.CDS.1237_mRNA, Bacteroidales_Bacterium_REF_RAST.CDS.1237, Bacteroidales_Bacterium_REF_RAST.CDS.531_mRNA, Bacteroidales_Bacterium_REF_RAST.CDS.531, Bacteroidales_Bacterium_REF_RAST.CDS.1715_mRNA, Bacteroidales_Bacterium_REF_RAST.CDS.1715, Bacteroidales_Bacterium_REF_RAST.CDS.1341, Bacteroidales_Bacterium_REF_RAST.CDS.1341_mRNA